A KEGG organism pathway
Organism: Bacillus subtilis subsp. subtilis RO-NN-1 (Prokaryotes > Bacteria > Bacilli > Bacillus)
Genes are placed on KEGG's reference pathway by orthology. The organism may not use every step.

Reactions:
* Propanoyl-CoA <=> Propenoyl-CoA. Electron-transferring flavoprotein + Propanoyl-CoA <=> Reduced electron-transferring flavoprotein + Propenoyl-CoA (R04432, EC 1.3.8.1). Catalysed by butyryl-CoA dehydrogenase: I33_3862.
* 3-Oxopropanoate => Acetyl-CoA. 3-Oxopropanoate + CoA + NAD+ <=> Acetyl-CoA + CO2 + NADH + H+ (R00705, EC 1.2.1.18, 1.2.1.27). Catalysed by malonate-semialdehyde dehydrogenase (acetylating) / methylmalonate-semialdehyde dehydrogenase: mmsA (I33_4145).
* 3-Oxopropanoate => Acetyl-CoA. 3-Oxopropanoate + CoA + NADP+ <=> Acetyl-CoA + CO2 + NADPH + H+ (R00706, EC 1.2.1.18). Catalysed by malonate-semialdehyde dehydrogenase (acetylating) / methylmalonate-semialdehyde dehydrogenase: mmsA.
* beta-Alanine <=> 3-Oxopropanoate. beta-Alanine + 2-Oxoglutarate <=> 3-Oxopropanoate + L-Glutamate (R00908, EC 2.6.1.19). Catalysed by 4-aminobutyrate aminotransferase / (S)-3-amino-2-methylpropionate transaminase / 5-aminovalerate transaminase: gabT (I33_0447).
* beta-Alanine => Pantothenate. ATP + (R)-Pantoate + beta-Alanine <=> AMP + Diphosphate + Pantothenate (R02473, EC 6.3.2.1). Catalysed by pantoate--beta-alanine ligase: panC (I33_2302).
* L-Aspartate => beta-Alanine. L-Aspartate <=> beta-Alanine + CO2 (R00489, EC 4.1.1.11). Catalysed by aspartate 1-decarboxylase: panD (I33_2301).
* 3-Aminopropanal => beta-Alanine. 3-Aminopropanal + NAD+ + H2O <=> beta-Alanine + NADH + H+ (R00904, EC 1.2.1.3). Catalysed by aldehyde dehydrogenase (NAD+): I33_3949, I33_4157, I33_4041, I33_2169.
* 4-Aminobutyraldehyde => 4-Aminobutanoate. 4-Aminobutyraldehyde + NAD+ + H2O <=> 4-Aminobutanoate + NADH + H+ (R02549, EC 1.2.1.3). Catalysed by aldehyde dehydrogenase (NAD+): I33_3949, I33_4157, I33_4041, I33_2169.

Compounds on the reference map, across all species:
Acetyl-CoA; L-Aspartate; Malonyl-CoA; beta-Alanine; Propanoyl-CoA; Uracil; L-Histidine; 3-Oxopropanoate; Spermidine; 4-Aminobutanoate; Malonate; Carnosine; 5,6-Dihydrouracil; 4-Aminobutyraldehyde; Spermine; Propynoate; Pantothenate; Propenoyl-CoA; 1,3-Diaminopropane; 3-Hydroxypropanoate; N-Acetyl-beta-alanine; beta-Alanyl-N(pi)-methyl-L-histidine; beta-Alanyl-CoA; 3-Ureidopropionate; D-4'-Phosphopantothenate; Quinolinate; beta-Alanyl-L-arginine; beta-Alanyl-L-lysine; 3-Aminopropanal; 3-Hydroxypropionyl-CoA; beta-Nitropropanoate; 3-Aminopropiononitrile

Name of this pathway: beta-Alanine metabolism - Bacillus subtilis subsp. subtilis RO-NN-1
KEGG pathway bsr00410
Class: Metabolism > Metabolism of other amino acids

Related pathways:
* Fatty acid biosynthesis; Pyrimidine metabolism; Alanine, aspartate and glutamate metabolism; Arginine and proline metabolism; Cyanoamino acid metabolism; Propanoate metabolism; Pantothenate and CoA biosynthesis
